# Salvage Pathways of Pyrimidine Deoxyribonucleotides (SMP0479382)

Organism: Edwardsiella tarda ATCC 23685
Category: Metabolite Pathway / Metabolic
Propagated by homology from SMP0002073

## Description
The pathway begins with the introduction of deoxycytidine into the cytosol, either through a nupG symporter or a nupC symporter. Once inside it is deaminated when reacting with a water molecule, a hydrogen ion and a deoxycytidine deaminase resulting in the release of an ammonium and a deoxyuridine. Deoxyuridine can also be imported through a nupG symporter or a nupC symporter. Deoxyuridine can react with an ATP through a deoxyuridine kinase resulting in the release of a ADP , a hydrogen ion and a dUMP. Deoxyuridine can also react with a phosphate through a uracil phosphorylase resulting in the release of a uracil and a deoxy-alpha-D-ribose 1-phosphate. This compound in turn reacts with a thymine through a thymidine phosphorylase resulting in the release of a phosphate and a thymidine. Thymidine in turn reacts with an ATP through a thymidine kinase resulting in a release of an ADP, a hydrogen ion and a dTMP